pyridoxal 5'-phosphate biosynthesis I in an organism or community that the file does not name
Subsystem of HB (cumbof/muODE), a genome-scale metabolic model of an organism or community that the file does not name. It holds 4 reactions and 4 genes.

- H2O + NAD + D-Erythrose4-phosphate <=> 2 H+ + NADH + 4-Phosphoerythronate in the cytosol. D-erythrose 4-phosphate:NAD+ oxidoreductase (EC 1.2.1.72), encoded by DS996848_1_53.
- 2-Oxoglutarate + phosphoserine <=> L-Glutamate + 3-Phosphonooxypyruvate in the cytosol. 3-Phosphoserine:2-oxoglutarate aminotransferase (EC 2.6.1.52), encoded by DS996841_1_659.
- 2-Oxoglutarate + 4-(Phosphonooxy)-threonine <=> L-Glutamate + 2-Oxo-3-hydroxy-4-phosphobutanoate in the cytosol. O-Phospho-4-hydroxy-L-threonine:2-oxoglutarate aminotransferase (EC 2.6.1.52), encoded by DS996841_1_659.
- H+ + Pyruvate + Glyceraldehyde3-phosphate => CO2 + 1-deoxy-D-xylulose5-phosphate in the cytosol. 1-Deoxy-D-xylulose-5-phosphate pyruvate-lyase (carboxylating) (EC 2.2.1.7), encoded by DS996842_1_162 or DS996843_1_146.

Genes: DS996848_1_53, DS996841_1_659, DS996842_1_162, DS996843_1_146